One subsystem of Shewanella_amazonensis_SB2B_SEED_model (yw595/SEED), a genome-scale metabolic model of Shewanella amazonensis SB2B: 4 reactions and 6 genes.

1. L-Homoserine:NAD+ oxidoreductase, EC 1.1.1.3
   NAD + L-Homoserine <-> NADH + H+ + L-Aspartate4-semialdehyde  (cytosol)
   Genes: (peg.2982) or (peg.852)

2. O-Phospho-L-homoserine phospho-lyase (adding water), EC 4.2.99.2
   H2O + O-Phospho-L-homoserine -> Phosphate + H+ + L-Threonine  (cytosol)
   Genes: peg.854

3. ATP:L-aspartate 4-phosphotransferase, EC 2.7.2.4
   ATP + L-Aspartate + H+ <-> ADP + 4-Phospho-L-aspartate  (cytosol)
   Genes: (peg.2982) or (peg.566) or (peg.852) or (peg.989)

4. L-Aspartate-4-semialdehyde:NADP+ oxidoreductase (phosphorylating), EC 1.2.1.11
   NADPH + 4-Phospho-L-aspartate -> NADP + Phosphate + L-Aspartate4-semialdehyde  (cytosol)
   Genes: peg.2020

Genes: peg.2982, peg.852, peg.854, peg.566, peg.989, peg.2020

Subsystem: Threonine and Homoserine Biosynthesis